seed:Fermentations/ Mixed acid/Pyruvate to Acetate and Formate in Escherichia coli K-12
Subsystem of Escherichia coli str. K-12 substr. MG1655 (brsynth/rpExtractSink), a genome-scale metabolic model of Escherichia coli K-12. It holds 6 reactions and 16 genes.
The model file names no subsystems; reactions are grouped by the subsystem or pathway that their identifiers have in BiGG, VMH, KEGG or MetaCyc, so a group may be only a fragment of its pathway.

1. R3E60B554, EC 2.7.2.1, 2.7.2.15
   acetate + ATP ⇌ acetyl phosphate + ADP  (cytoplasm)
   Genes: ACKA_ECOLI or PURT_ECOLI or TDCD_ECOLI

2. REA1C9317, EC 2.3.1.8
   CoA + acetyl phosphate ⇌ acetyl-CoA + phosphate  (cytoplasm)
   Genes: EUTD_ECOLI or PTA_ECOLI

3. R60B0BE3, EC 1.2.1.10
   CoA + acetaldehyde + NAD(+) ⇌ H(+) + NADH + acetyl-CoA  (cytoplasm)
   Genes: ACDH_ECOLI or ADHE_ECOLI

4. R7440BED0, EC 1.1.1.1, 1.1.1.71
   H(+) + NADH + acetaldehyde ⇌ ethanol + NAD(+)  (cytoplasm)
   Genes: ADHE_ECOLI or ADHP_ECOLI or FRMA_ECOLI

5. R9794A35C, EC 2.3.1.54
   CoA + pyruvate → acetyl-CoA + formate  (cytoplasm)
   Genes: (GRCA_ECOLI and PFLA_ECOLI and PFLB_ECOLI) or (PFLA_ECOLI and PFLB_ECOLI) or (PFLA_ECOLI and TDCE_ECOLI) or (PFLC_ECOLI and PFLD_ECOLI)

6. RE9BEE912, EC 4.1.1.31
   CO2 + H2O + phosphoenolpyruvate → H(+) + oxaloacetate + phosphate  (cytoplasm)
   Genes: CAPP_ECOLI

Genes: ACKA_ECOLI, PURT_ECOLI, TDCD_ECOLI, ACDH_ECOLI, ADHE_ECOLI, ADHP_ECOLI, FRMA_ECOLI, GRCA_ECOLI, PFLA_ECOLI, PFLB_ECOLI, TDCE_ECOLI, PFLC_ECOLI, PFLD_ECOLI, CAPP_ECOLI, EUTD_ECOLI, PTA_ECOLI